A KEGG organism pathway
Organism: Ruegeria sp. TM1040 (Prokaryotes > Bacteria > Alphaproteobacteria > Ruegeria)
Projected from a reference pathway through KEGG orthologs, so not all of it need apply to this organism.

Interactions and regulation (reference wiring, genes placed by orthology)
TM1040_1951 [crp] induces expression of TM1040_3615 [zur].

Genes
TM1040_1356: RNA-binding protein Hfq [K03666]
TM1040_1143: anthranilate synthase, component I [K01657; EC 4.1.3.27]
TM1040_1141: anthranilate synthase, component II [K01658; EC 4.1.3.27]
TM1040_0286: 3-deoxy-D-arabinoheptulosonate-7-phosphate synthase [K01626; EC 2.5.1.54]
TM1040_1269: 3-deoxy-D-arabinoheptulosonate-7-phosphate synthase [K01626; EC 2.5.1.54]
psyR (TM1040_3102): transcriptional regulator, LuxR family [K25873]
TM1040_2988: polyamine ABC trasnporter periplasmic polyamine-binding protein [K02055]
TM1040_3312: putative periplasmic solute-binding protein [K02055]
TM1040_2990: binding-protein-dependent transport systems inner membrane component [K02053]
TM1040_3313: binding-protein-dependent transport systems inner membrane component [K02053]
TM1040_3314: binding-protein-dependent transport systems inner membrane component [K02053]
TM1040_2989: binding-protein-dependent transport systems inner membrane component [K02054]
TM1040_2987: spermidine/putrescine ABC transporter ATP-binding subunit [K02052]
TM1040_3315: ABC transporter-related protein [K02052]
TM1040_0119: branched-chain amino acid ABC transporter periplasmic branched-chain amino acid binding protein putative [K01999]
TM1040_1272: Extracellular ligand-binding receptor [K01999]
TM1040_1511: Twin-arginine translocation pathway signal [K01999]
TM1040_2237: extracellular ligand-binding receptor [K01999]
TM1040_0115: inner-membrane translocator [K01997]
TM1040_1275: inner-membrane translocator [K01997]
TM1040_1512: inner-membrane translocator [K01997]
TM1040_2236: inner-membrane translocator [K01997]
TM1040_0118: inner-membrane translocator [K01998]
TM1040_1276: inner-membrane translocator [K01998]
TM1040_2235: inner-membrane translocator [K01998]
TM1040_0114: ABC transporter related [K01995]
TM1040_1273: ABC transporter related [K01995]
TM1040_1514: ABC transporter related [K01995]
TM1040_2234: ABC transporter related [K01995]
TM1040_0120: ABC transporter related [K01996]
TM1040_1274: ABC transporter related [K01996]
TM1040_1515: ABC transporter related [K01996]
TM1040_2233: ABC transporter related [K01996]
TM1040_0113: AMP-dependent synthetase and ligase [K01897; EC 6.2.1.3]
TM1040_1951: transcriptional regulator, Crp/Fnr family [K10914]
TM1040_3615: putative ferric uptake regulator Fur family [K09823]
ribBA (TM1040_0050): GTP cyclohydrolase II [K01497; EC 3.5.4.25]
TM1040_2135: 5-amino-6-(5-phosphoribosylamino)uracil reductase / diaminohydroxyphosphoribosylaminopyrimidine deaminase [K11752; EC 3.5.4.26, 1.1.1.193]
TM1040_0038: extracellular solute-binding protein family 5 [K02035]
TM1040_0715: extracellular solute-binding protein family 5 [K02035]
TM1040_1343: extracellular solute-binding protein family 5 [K02035]
TM1040_1417: Twin-arginine translocation pathway signal [K02035]
TM1040_1820: Twin-arginine translocation pathway signal [K02035]
TM1040_2686: extracellular solute-binding protein family 5 [K02035]
TM1040_2713: extracellular solute-binding protein family 5 [K02035]
TM1040_2745: extracellular solute-binding protein family 5 [K02035]
TM1040_2908: peptide/opine/nickel uptake family ABC transporter periplasmic substrate-binding protein [K02035]
TM1040_3049: Twin-arginine translocation pathway signal [K02035]
TM1040_3112: extracellular solute-binding protein family 5 [K02035]
TM1040_3143: extracellular solute-binding protein family 5 [K02035]
TM1040_3144: extracellular solute-binding protein family 5 [K02035]
TM1040_3437: extracellular solute-binding protein family 5 [K02035]
TM1040_3603: extracellular solute-binding protein family 5 [K02035]
TM1040_3683: extracellular solute-binding protein family 5 [K02035]
TM1040_0037: binding-protein-dependent transport systems inner membrane component [K02033]
TM1040_0714: binding-protein-dependent transport systems inner membrane component [K02033]
oligopeptide/dipeptide ABC transporter (TM1040_1418): permease protein [K02033]
TM1040_1821: binding-protein-dependent transport systems inner membrane component [K02033]
TM1040_2685: binding-protein-dependent transport systems inner membrane component [K02033]
TM1040_2715: binding-protein-dependent transport systems inner membrane component [K02033]
TM1040_2744: binding-protein-dependent transport systems inner membrane component [K02033]
TM1040_3113: binding-protein-dependent transport systems inner membrane component [K02033]
TM1040_3142: binding-protein-dependent transport systems inner membrane component [K02033]
TM1040_3436: binding-protein-dependent transport systems inner membrane component [K02033]
TM1040_3602: binding-protein-dependent transport systems inner membrane component [K02033]
TM1040_3684: binding-protein-dependent transport systems inner membrane component [K02033]
TM1040_0036: binding-protein-dependent transport systems inner membrane component [K02034]
TM1040_0713: binding-protein-dependent transport systems inner membrane component [K02034]
TM1040_1419: binding-protein-dependent transport systems inner membrane component [K02034]
TM1040_1822: binding-protein-dependent transport systems inner membrane component [K02034]
TM1040_2684: Oligopeptide/dipeptide ABC transporter ATP-binding protein-like protein [K02031]
TM1040_2716: binding-protein-dependent transport systems inner membrane component [K02034]
TM1040_2743: binding-protein-dependent transport systems inner membrane component [K02034]
TM1040_3114: binding-protein-dependent transport systems inner membrane component [K02034]
TM1040_3141: binding-protein-dependent transport systems inner membrane component [K02034]
TM1040_3435: binding-protein-dependent transport systems inner membrane component [K02034]
TM1040_3601: binding-protein-dependent transport systems inner membrane component [K02034]
TM1040_3685: binding-protein-dependent transport systems inner membrane component [K02034]
TM1040_0035: ABC transporter related [K02031]
TM1040_0716: ABC transporter related [K02031]
TM1040_1420: Oligopeptide/dipeptide ABC transporter ATP-binding protein-like protein [K02031]
TM1040_1823: ABC transporter related [K02031]
TM1040_2717: ABC transporter related [K02031]
TM1040_2742: ABC transporter related [K02031]
TM1040_3115: Oligopeptide/dipeptide ABC transporter ATP-binding protein-like protein [K02031]
TM1040_3140: Oligopeptide/dipeptide ABC transporter ATP-binding protein-like protein [K02031]
TM1040_3434: ABC transporter-related protein [K02031]
TM1040_3600: Oligopeptide/dipeptide ABC transporter ATP-binding protein-like protein [K02031]
TM1040_3682: Oligopeptide/dipeptide ABC transporter ATP-binding protein-like protein [K02031]
TM1040_0034: ABC transporter related [K02032]
TM1040_3139: Oligopeptide/dipeptide ABC transporter ATP-binding protein-like protein [K02032]
TM1040_3599: Oligopeptide/dipeptide ABC transporter ATP-binding protein-like protein [K02032]
TM1040_0307: protein translocase subunit yidC [K03217]
TM1040_0226: protein translocase subunit secE/sec61 gamma [K03073]
TM1040_0275: protein translocase subunit secY/sec61 alpha [K03076]
TM1040_0995: protein translocase subunit yajC [K03210]
TM1040_2917: protein translocase subunit secA [K03070; EC 7.4.2.8]
TM1040_1942: signal recognition particle-docking protein FtsY [K03110]
TM1040_2857: protein translocase subunit secB [K03071]
TM1040_2603: signal recognition particle subunit FFH/SRP54 (srp54) [K03106; EC 3.6.5.4]
fadD (TM1040_2789): AMP-binding protein

The pathway described above: Quorum sensing - Ruegeria sp. TM1040
KEGG pathway sit02024
Class: Cellular Processes > Cellular community - prokaryotes
